One subsystem of AGORA2 Streptococcus sanguinis SK1059, a genome-scale metabolic model of Streptococcus sanguinis SK1059, version 2.01: 196 reactions and 51 genes (part 1 of 2).

reaction | equation | compartment | EC | gene rule | PMID
CDPcholine:1-alkenyl-2-acylglycerol cholinephosphotransferase | 1-Alkenyl-2-acylglycerol + CDPcholine <=> Choline plasmalogen + CMP + H+ | cytosol | - | WP_002925753.1 | -
14-methyl-hexa-decanoyl-ACP[acyl-carrier-protein] transferase | 14-methyl-hexa-decanoyl-ACP + CoA <=> acyl carrier protein + fa12coa,Anteiso-C17:0 CoA Anteisoheptadecanoyl-CoA | cytosol | 2.3.1.180 | HMPREF9396_RS06810 or WP_002925835.1 or HMPREF9396_RS01575 | -
2-methylbutanoyl-CoA[acyl-carrier-protein] transferase | 2-methylbutanoyl-CoA(4-) + acyl carrier protein <=> 2-methylbutanoyl-ACP,2-methylbutyryl-ACP + CoA | cytosol | 2.3.1.180 | HMPREF9396_RS01575 or WP_002925835.1 or HMPREF9396_RS06810 | -
12-methyl-tetra-decanoyl-ACP[acyl-carrier-protein] transferase | 12-methyl-tetra-decanoyl-ACP + CoA <=> acyl carrier protein + fa4coa,Anteiso-C15:0 CoA Anteisopentadecanoyl-CoA | cytosol | 2.3.1.180 | HMPREF9396_RS01575 or HMPREF9396_RS06810 or WP_002925835.1 | -
2-methylpropionyl-CoA[acyl-carrier-protein] transferase | acyl carrier protein + isobutyryl-CoA(4-) <=> 2-methylpropionyl-ACP,isobutyryl-ACP + CoA | cytosol | 2.3.1.180 | HMPREF9396_RS01575 or HMPREF9396_RS06810 or WP_002925835.1 | -
14-methyl-pentadecanoyl-ACP[acyl-carrier-protein] transferase | 14-methyl-pentadecanoyl-ACP + CoA <=> acyl carrier protein + fa6coa,Iso-C16:0 CoA Isohexadecanoyl-CoA | cytosol | 2.3.1.180 | HMPREF9396_RS01575 or HMPREF9396_RS06810 or WP_002925835.1 | -
15-methyl-hexa-decanoyl-ACP[acyl-carrier-protein] transferase | 15-methyl-hexa-decanoyl-ACP + CoA <=> acyl carrier protein + fa11coa, Iso-C17:0 CoA Isoheptadecanoyl-CoA | cytosol | 2.3.1.180 | HMPREF9396_RS01575 or HMPREF9396_RS06810 or WP_002925835.1 | -
13-methyl-tetra-decanoyl-ACP[acyl-carrier-protein] transferase | 13-methyl-tetra-decanoyl-ACP + CoA <=> acyl carrier protein + fa3coa,Iso-C15:0 CoA Isopentadecanoyl-CoA | cytosol | 2.3.1.180 | HMPREF9396_RS01575 or HMPREF9396_RS06810 or WP_002925835.1 | -
12-methyl-tridecanoyl-ACP[acyl-carrier-protein] transferase | 12-methyl-tridecanoyl-ACP + CoA <=> acyl carrier protein + fa1coa,Iso-C14:0 CoA Isotetradecanoyl-CoA | cytosol | 2.3.1.180 | HMPREF9396_RS01575 or HMPREF9396_RS06810 or WP_002925835.1 | -
3-methylbutanoyl-CoA[acyl-carrier-protein] transferase | acyl carrier protein + Isovaleryl-CoA <=> 3-methylbutanoyl-ACP,isovaleryl-ACP + CoA | cytosol | 2.3.1.180 | HMPREF9396_RS06810 or WP_002925835.1 or HMPREF9396_RS01575 | -
hexadecanoyl-ACP[acyl-carrier-protein] transferase | CoA + Palmitoyl-ACP (n-C16:0ACP) <=> acyl carrier protein + Palmitoyl-CoA (n-C16:0CoA) | cytosol | 2.3.1.180 | HMPREF9396_RS01575 or WP_002925835.1 or HMPREF9396_RS06810 | -
stearyl-ACP[acyl-carrier-protein] transferase | CoA + Octadecanoyl-ACP (n-C18:0ACP) <=> acyl carrier protein + Stearoyl-CoA (n-C18:0CoA) | cytosol | 2.3.1.180 | HMPREF9396_RS01575 or WP_002925835.1 or HMPREF9396_RS06810 | -
tetradecanoyl-ACP[acyl-carrier-protein] transferase | CoA + Myristoyl-ACP (n-C14:0ACP) <=> acyl carrier protein + Tetradecanoyl-CoA (n-C14:0CoA) | cytosol | 2.3.1.180 | HMPREF9396_RS01575 or HMPREF9396_RS06810 or WP_002925835.1 | -
myristoyl-1-acylglycerol-3-phosphate O-acyltransferase | 1-tetradecanoyl-sn-glycerol 3-phosphate + Tetradecanoyl-CoA (n-C14:0CoA) => CoA + 1,2-ditetradecanoyl-sn-glycerol 3-phosphate | cytosol | 2.3.1.51 | WP_002925501.1 or HMPREF9396_RS05580 | -
CDP-diacylglycerol synthetase (n-C14:0) | CTP + H+ + 1,2-ditetradecanoyl-sn-glycerol 3-phosphate => CDP-1,2-ditetradecanoylglycerol + Diphosphate | cytosol | 2.7.7.41 | WP_002926111.1 or HMPREF9396_RS07500 | -
Phosphatidylglycerol synthase (n-C14:0) | CDP-1,2-ditetradecanoylglycerol + Glycerol 3-phosphate => CMP + H+ + Phosphatidylglycerophosphate (ditetradecanoyl, n-C14:0) | cytosol | 2.7.8.5 | HMPREF9396_RS11485 or WP_002927401.1 | -
phosphatidylglycerol phosphate phosphatase (n-C14:0) | H2O + Phosphatidylglycerophosphate (ditetradecanoyl, n-C14:0) => Phosphatidylglycerol (ditetradecanoyl, n-C14:0) + phosphate | cytosol | 3.1.3.27 | HMPREF9396_RS05250 | -
myristoyl-cardiolipin synthase | 2 Phosphatidylglycerol (ditetradecanoyl, n-C14:0) <=> cardiolipin (tetratetradecanoyl, n-C14:0) + Glycerol | cytosol | 2.7.8.- | HMPREF9396_RS08345 | -
palmitoyl-cardiolipin synthase | 2 Phosphatidylglycerol (dihexadecanoyl, n-C16:0) <=> cardiolipin (tetrahexadecanoyl, n-C16:0) + Glycerol | cytosol | 2.7.8.- | HMPREF9396_RS08345 | -
stearoyl-cardiolipin synthase | 2 Phosphatidylglycerol (dioctadecanoyl, n-C18:0) <=> cardiolipin (tetraoctadecanoyl, n-C18:0) + Glycerol | cytosol | 2.7.8.- | HMPREF9396_RS08345 | -
anteisopentadecanoyl-cardiolipin synthase | 2 Phosphatidylglycerol (12-methyl-tetradecanoyl, anteiso-C15) <=> cardiolipin (12-methyl-tetradecanoyl, anteiso-C15) + Glycerol | cytosol | 2.7.8.- | HMPREF9396_RS08345 | -
anteisoheptadecanoyl-cardiolipin synthase | 2 Phosphatidylglycerol (14-methyl-hexadecanoyl, anteiso-C17) <=> cardiolipin (14-methyl-hexadecanoyl, anteiso-C17) + Glycerol | cytosol | 2.7.8.- | HMPREF9396_RS08345 | -
isotetradecanoyl-cardiolipin synthase | 2 Phosphatidylglycerol (12-methyltridecanoyl, iso-C14) <=> cardiolipin (12-methyl-tridecanoyl, iso-C14) + Glycerol | cytosol | 2.7.8.- | HMPREF9396_RS08345 | -
isopentadecanoyl-cardiolipin synthase | 2 Phosphatidylglycerol (13-methyltetradecanoyl, iso-C15) <=> cardiolipin (13-methyl-tetradecanoyl, iso-C15) + Glycerol | cytosol | 2.7.8.- | HMPREF9396_RS08345 | -
isohexadecanoyl-cardiolipin synthase | 2 Phosphatidylglycerol (14-methylpentadecanoyl, iso-C16) <=> cardiolipin (14-methyl-pentadecanoyl, iso-C16) + Glycerol | cytosol | 2.7.8.- | HMPREF9396_RS08345 | -
isoheptadecanoyl-cardiolipin synthase | 2 Phosphatidylglycerol (15-methyl-hexadecanoyl, iso-C17) <=> cardiolipin (15-methyl-hexadecanoyl, iso-C17) + Glycerol | cytosol | 2.7.8.- | HMPREF9396_RS08345 | -
Glycerol dehydrogenase | Glycerol + NAD+ => glycerone + H+ + NADH | cytosol | 1.1.1.6 | (WP_002898501.1 or HMPREF9396_RS10115) or (WP_002898501.1 or HMPREF9396_RS10115) | -
Glycerol Kinase | ATP + Glycerol => ADP + Glycerol 3-phosphate + H+ | cytosol | 2.7.1.30 | WP_002923454.1 or HMPREF9396_RS00050 | -
glycerol-3-phosphate acyltransferase (C12:0) | Dodecanoyl-ACP (n-C12:0ACP) + Glycerol 3-phosphate => 1-acyl-sn-glycerol 3-phosphate(2-) + acyl carrier protein | cytosol | 2.3.1.15 | WP_002912552.1 or (HMPREF9396_RS03040 and HMPREF9396_RS08805) | -
1-tetradecanoyl-sn-glycerol 3-phosphate O-acyltransferase (n-C12:0) | 1-acyl-sn-glycerol 3-phosphate(2-) + Dodecanoyl-ACP (n-C12:0ACP) => acyl carrier protein + 1,2-didodecanoyl-sn-glycerol 3-phosphate | cytosol | 2.3.1.51 | WP_002925501.1 or HMPREF9396_RS05580 | -
CDP-diacylglycerol synthetase (n-C12:0) | CTP + H+ + 1,2-didodecanoyl-sn-glycerol 3-phosphate => CDP-1,2-didodecanoylglycerol + Diphosphate | cytosol | 2.7.7.41 | HMPREF9396_RS07500 or WP_002926111.1 | -
Phosphatidylglycerol synthase (n-C12:0) | CDP-1,2-didodecanoylglycerol + Glycerol 3-phosphate => CMP + H+ + Phosphatidylglycerophosphate (didodecanoyl, n-C12:0) | cytosol | 2.7.8.5 | HMPREF9396_RS11485 or WP_002927401.1 | -
phosphatidylglycerol phosphate phosphatase (n-C14:0) | H2O + Phosphatidylglycerophosphate (didodecanoyl, n-C12:0) => Phosphatidylglycerol (didodecanoyl, n-C12:0) + phosphate | cytosol | 3.1.3.27 | HMPREF9396_RS05250 | -
Phosphatidylserine syntase (n-C12:0) | CDP-1,2-didodecanoylglycerol + L-serine => CMP + H+ + phosphatidylserine (didodecanoyl, n-C12:0) | cytosol | 2.7.8.8 | HMPREF9396_RS04160 | -
Phosphatidylserine decarboxylase (n-C12:0) | H+ + phosphatidylserine (didodecanoyl, n-C12:0) => CO2 + phosphatidylethanolamine (didodecanoyl, n-C12:0) | cytosol | 4.1.1.65 | HMPREF9396_RS04155 or WP_002924979.1 | -
Lysophospholipase L1 (2-acylglycerophosphotidate, n-C12:0) | 1-acyl-sn-glycerol 3-phosphate(2-) + H2O => laurate + Glycerol 3-phosphate + H+ | cytosol | 3.1.1.5 | HMPREF9396_RS07380 | -
glycerol-3-phosphate acyltransferase (C14:0) | Glycerol 3-phosphate + Myristoyl-ACP (n-C14:0ACP) => 1-tetradecanoyl-sn-glycerol 3-phosphate + acyl carrier protein | cytosol | 2.3.1.15 | WP_002912552.1 or (HMPREF9396_RS08805 and HMPREF9396_RS03040) | -
1-tetradecanoyl-sn-glycerol 3-phosphate O-acyltransferase (n-C14:0) | 1-tetradecanoyl-sn-glycerol 3-phosphate + Myristoyl-ACP (n-C14:0ACP) => acyl carrier protein + 1,2-ditetradecanoyl-sn-glycerol 3-phosphate | cytosol | 2.3.1.51 | WP_002925501.1 or HMPREF9396_RS05580 | -
Lysophospholipase L1 (2-acylglycerophosphotidate, n-C14:0) | 1-tetradecanoyl-sn-glycerol 3-phosphate + H2O => Glycerol 3-phosphate + H+ + tetradecanoate (n-C14:0) | cytosol | 3.1.1.5 | HMPREF9396_RS07380 | -
glycerol-3-phosphate acyltransferase (C14:1) | Glycerol 3-phosphate + cis-tetradec-7-enoyl-[acyl-carrier protein] (n-C14:1) => 1-tetradec-7-enoyl-sn-glycerol 3-phosphate + acyl carrier protein | cytosol | 2.3.1.15 | WP_002912552.1 or (HMPREF9396_RS08805 and HMPREF9396_RS03040) | -
1-tetradec-7-enoyl-sn-glycerol 3-phosphate O-acyltransferase (n-C14:1) | 1-tetradec-7-enoyl-sn-glycerol 3-phosphate + cis-tetradec-7-enoyl-[acyl-carrier protein] (n-C14:1) => acyl carrier protein + 1,2-ditetradec-7-enoyl-sn-glycerol 3-phosphate | cytosol | 2.3.1.51 | WP_002925501.1 or HMPREF9396_RS05580 | -
CDP-diacylglycerol synthetase (n-C14:1) | CTP + H+ + 1,2-ditetradec-7-enoyl-sn-glycerol 3-phosphate => CDP-1,2-ditetradec-7-enoylglycerol + Diphosphate | cytosol | 2.7.7.41 | HMPREF9396_RS07500 or WP_002926111.1 | -
Phosphatidylglycerol synthase (n-C14:1) | CDP-1,2-ditetradec-7-enoylglycerol + Glycerol 3-phosphate => CMP + H+ + Phosphatidylglycerophosphate (ditetradec-7-enoyl, n-C14:1) | cytosol | 2.7.8.5 | WP_002927401.1 or HMPREF9396_RS11485 | -
phosphatidylglycerol phosphate phosphatase (n-C14:1) | H2O + Phosphatidylglycerophosphate (ditetradec-7-enoyl, n-C14:1) => Phosphatidylglycerol (ditetradec-7-enoyl, n-C14:1) + phosphate | cytosol | 3.1.3.27 | HMPREF9396_RS05250 | -
Phosphatidylserine syntase (n-C14:1) | CDP-1,2-ditetradec-7-enoylglycerol + L-serine => CMP + H+ + phosphatidylserine (ditetradec-7-enoyl, n-C14:1) | cytosol | 2.7.8.8 | HMPREF9396_RS04160 | -
Phosphatidylserine decarboxylase (n-C14:1) | H+ + phosphatidylserine (ditetradec-7-enoyl, n-C14:1) => CO2 + phosphatidylethanolamine (ditetradec-7-enoyl, n-C14:1) | cytosol | 4.1.1.65 | HMPREF9396_RS04155 or WP_002924979.1 | -
Lysophospholipase L1 (2-acylglycerophosphotidate, n-C14:1) | 1-tetradec-7-enoyl-sn-glycerol 3-phosphate + H2O => Glycerol 3-phosphate + H+ + tetradecenoate (n-C14:1) | cytosol | 3.1.1.5 | HMPREF9396_RS07380 | -
glycerol-3-phosphate acyltransferase (C16:0) | Glycerol 3-phosphate + Palmitoyl-ACP (n-C16:0ACP) => 1-hexadecanoyl-sn-glycerol 3-phosphate + acyl carrier protein | cytosol | 2.3.1.15 | WP_002912552.1 or (HMPREF9396_RS08805 and HMPREF9396_RS03040) | -
palmitoyl-1-acylglycerol-3-phosphate O-acyltransferase | 1-hexadecanoyl-sn-glycerol 3-phosphate + Palmitoyl-CoA (n-C16:0CoA) => CoA + 1,2-dihexadecanoyl-sn-glycerol 3-phosphate | cytosol | 2.3.1.51 | WP_002925501.1 or HMPREF9396_RS05580 | -
CDP-diacylglycerol synthetase (n-C16:0) | CTP + H+ + 1,2-dihexadecanoyl-sn-glycerol 3-phosphate => CDP-1,2-dihexadecanoylglycerol + Diphosphate | cytosol | 2.7.7.41 | HMPREF9396_RS07500 or WP_002926111.1 | -
Phosphatidylglycerol synthase (n-C16:0) | CDP-1,2-dihexadecanoylglycerol + Glycerol 3-phosphate => CMP + H+ + Phosphatidylglycerophosphate (dihexadecanoyl, n-C16:0) | cytosol | 2.7.8.5 | WP_002927401.1 or HMPREF9396_RS11485 | -
phosphatidylglycerol phosphate phosphatase (n-C16:0) | H2O + Phosphatidylglycerophosphate (dihexadecanoyl, n-C16:0) => Phosphatidylglycerol (dihexadecanoyl, n-C16:0) + phosphate | cytosol | 3.1.3.27 | HMPREF9396_RS05250 | -
Phosphatidylserine syntase (n-C16:0) | CDP-1,2-dihexadecanoylglycerol + L-serine => CMP + H+ + phosphatidylserine (dihexadecanoyl, n-C16:0) | cytosol | 2.7.8.8 | HMPREF9396_RS04160 | -
Phosphatidylserine decarboxylase (n-C16:0) | H+ + phosphatidylserine (dihexadecanoyl, n-C16:0) => CO2 + phosphatidylethanolamine (dihexadecanoyl, n-C16:0) | cytosol | 4.1.1.65 | HMPREF9396_RS04155 or WP_002924979.1 | -
1-hexadecanoyl-sn-glycerol 3-phosphate O-acyltransferase (n-C16:0) | 1-hexadecanoyl-sn-glycerol 3-phosphate + Palmitoyl-ACP (n-C16:0ACP) => acyl carrier protein + 1,2-dihexadecanoyl-sn-glycerol 3-phosphate | cytosol | 2.3.1.51 | HMPREF9396_RS05580 or WP_002925501.1 | -
Lysophospholipase L1 (2-acylglycerophosphotidate, n-C16:0) | 1-hexadecanoyl-sn-glycerol 3-phosphate + H2O => Glycerol 3-phosphate + H+ + Hexadecanoate (n-C16:0) | cytosol | 3.1.1.5 | HMPREF9396_RS07380 | -
glycerol-3-phosphate acyltransferase (C16:1) | Glycerol 3-phosphate + cis-hexadec-9-enoyl-[acyl-carrier protein] (n-C16:1) => 1-hexadec-9-enoyl-sn-glycerol 3-phosphate + acyl carrier protein | cytosol | 2.3.1.15 | WP_002912552.1 or (HMPREF9396_RS03040 and HMPREF9396_RS08805) | -
1-hexadec-7-enoyl-sn-glycerol 3-phosphate O-acyltransferase (n-C16:1) | 1-hexadec-9-enoyl-sn-glycerol 3-phosphate + cis-hexadec-9-enoyl-[acyl-carrier protein] (n-C16:1) => acyl carrier protein + 1,2-dihexadec-9-enoyl-sn-glycerol 3-phosphate | cytosol | 2.3.1.51 | HMPREF9396_RS05580 or WP_002925501.1 | -
CDP-diacylglycerol synthetase (n-C16:1) | CTP + H+ + 1,2-dihexadec-9-enoyl-sn-glycerol 3-phosphate => CDP-1,2-dihexadec-9-enoylglycerol + Diphosphate | cytosol | 2.7.7.41 | WP_002926111.1 or HMPREF9396_RS07500 | -
Phosphatidylglycerol synthase (n-C16:1) | CDP-1,2-dihexadec-9-enoylglycerol + Glycerol 3-phosphate => CMP + H+ + Phosphatidylglycerophosphate (dihexadec-9-enoyl, n-C16:1) | cytosol | 2.7.8.5 | WP_002927401.1 or HMPREF9396_RS11485 | -
phosphatidylglycerol phosphate phosphatase (n-C16:1) | H2O + Phosphatidylglycerophosphate (dihexadec-9-enoyl, n-C16:1) => Phosphatidylglycerol (dihexadec-9-enoyl, n-C16:1) + phosphate | cytosol | 3.1.3.27 | HMPREF9396_RS05250 | -
Phosphatidylserine syntase (n-C16:1) | CDP-1,2-dihexadec-9-enoylglycerol + L-serine => CMP + H+ + phosphatidylserine (dihexadec-9-enoyl, n-C16:1) | cytosol | 2.7.8.8 | HMPREF9396_RS04160 | -
Phosphatidylserine decarboxylase (n-C16:1) | H+ + phosphatidylserine (dihexadec-9-enoyl, n-C16:1) => CO2 + phosphatidylethanolamine (dihexadec-9enoyl, n-C16:1) | cytosol | 4.1.1.65 | HMPREF9396_RS04155 or WP_002924979.1 | -
Lysophospholipase L1 (2-acylglycerophosphotidate, n-C16:1) | 1-hexadec-9-enoyl-sn-glycerol 3-phosphate + H2O => Glycerol 3-phosphate + H+ + Hexadecenoate (n-C16:1) | cytosol | 3.1.1.5 | HMPREF9396_RS07380 | -
glycerol-3-phosphate acyltransferase (C18:0) | Glycerol 3-phosphate + Octadecanoyl-ACP (n-C18:0ACP) => 1-octadecanoyl-sn-glycerol 3-phosphate + acyl carrier protein | cytosol | 2.3.1.15 | WP_002912552.1 or (HMPREF9396_RS03040 and HMPREF9396_RS08805) | -
stearoyl-1-acylglycerol-3-phosphate O-acyltransferase | 1-octadecanoyl-sn-glycerol 3-phosphate + Stearoyl-CoA (n-C18:0CoA) => CoA + 1,2-dioctadecanoyl-sn-glycerol 3-phosphate | cytosol | 2.3.1.51 | HMPREF9396_RS05580 or WP_002925501.1 | -
CDP-diacylglycerol synthetase (n-C18:0) | CTP + H+ + 1,2-dioctadecanoyl-sn-glycerol 3-phosphate => CDP-1,2-dioctadecanoylglycerol + Diphosphate | cytosol | 2.7.7.41 | WP_002926111.1 or HMPREF9396_RS07500 | -
Phosphatidylglycerol synthase (n-C18:0) | CDP-1,2-dioctadecanoylglycerol + Glycerol 3-phosphate => CMP + H+ + Phosphatidylglycerophosphate (dioctadecanoyl, n-C18:0) | cytosol | 2.7.8.5 | HMPREF9396_RS11485 or WP_002927401.1 | -
phosphatidylglycerol phosphate phosphatase (n-C18:0) | H2O + Phosphatidylglycerophosphate (dioctadecanoyl, n-C18:0) => Phosphatidylglycerol (dioctadecanoyl, n-C18:0) + phosphate | cytosol | 3.1.3.27 | HMPREF9396_RS05250 | -
Phosphatidylserine syntase (n-C18:0) | CDP-1,2-dioctadecanoylglycerol + L-serine => CMP + H+ + phosphatidylserine (dioctadecanoyl, n-C18:0) | cytosol | 2.7.8.8 | HMPREF9396_RS04160 | -
Phosphatidylserine decarboxylase (n-C18:0) | H+ + phosphatidylserine (dioctadecanoyl, n-C18:0) => CO2 + phosphatidylethanolamine (dioctadecanoyl, n-C18:0) | cytosol | 4.1.1.65 | HMPREF9396_RS04155 or WP_002924979.1 | -
Phosphatidate phosphatase (n-C18:0) | H2O + 1,2-dioctadecanoyl-sn-glycerol 3-phosphate => 1,2-Diacyl-sn-glycerol (dioctadecanoyl, n-C18:0) + phosphate | cytosol | 3.1.3.4 | - | -
diacylglycerol kinase (n-C18:0) | 1,2-Diacyl-sn-glycerol (dioctadecanoyl, n-C18:0) + ATP => ADP + H+ + 1,2-dioctadecanoyl-sn-glycerol 3-phosphate | cytosol | 2.7.1.107 | HMPREF9396_RS01005 or WP_002925417.1 or WP_002926040.1 or DQM63_RS07190 | -
1-octadecanoyl-sn-glycerol 3-phosphate O-acyltransferase (n-C18:0) | 1-octadecanoyl-sn-glycerol 3-phosphate + Octadecanoyl-ACP (n-C18:0ACP) => acyl carrier protein + 1,2-dioctadecanoyl-sn-glycerol 3-phosphate | cytosol | 2.3.1.51 | WP_002925501.1 or HMPREF9396_RS05580 | -
Lysophospholipase L1 (2-acylglycerophosphotidate, n-C18:0) | 1-octadecanoyl-sn-glycerol 3-phosphate + H2O => Glycerol 3-phosphate + H+ + octadecanoate (n-C18:0) | cytosol | 3.1.1.5 | HMPREF9396_RS07380 | -
glycerol-3-phosphate acyltransferase (C18:1) | Glycerol 3-phosphate + cis-octadec-11-enoyl-[acyl-carrier protein] (n-C18:1) => 1-octadec-11-enoyl-sn-glycerol 3-phosphate + acyl carrier protein | cytosol | 2.3.1.15 | WP_002912552.1 or (HMPREF9396_RS08805 and HMPREF9396_RS03040) | -
1-octadec-7-enoyl-sn-glycerol 3-phosphate O-acyltransferase (n-C18:1) | 1-octadec-11-enoyl-sn-glycerol 3-phosphate + cis-octadec-11-enoyl-[acyl-carrier protein] (n-C18:1) => acyl carrier protein + 1,2-dioctadec-11-enoyl-sn-glycerol 3-phosphate | cytosol | 2.3.1.51 | HMPREF9396_RS05580 or WP_002925501.1 | -
CDP-diacylglycerol synthetase (n-C18:1) | CTP + H+ + 1,2-dioctadec-11-enoyl-sn-glycerol 3-phosphate => CDP-1,2-dioctadec-11-enoylglycerol + Diphosphate | cytosol | 2.7.7.41 | HMPREF9396_RS07500 or WP_002926111.1 | -
Phosphatidylglycerol synthase (n-C18:1) | CDP-1,2-dioctadec-11-enoylglycerol + Glycerol 3-phosphate => CMP + H+ + Phosphatidylglycerophosphate (dioctadec-11-enoyl, n-C18:1) | cytosol | 2.7.8.5 | HMPREF9396_RS11485 or WP_002927401.1 | -
phosphatidylglycerol phosphate phosphatase (n-C18:1) | H2O + Phosphatidylglycerophosphate (dioctadec-11-enoyl, n-C18:1) => Phosphatidylglycerol (dioctadec-11-enoyl, n-C18:1) + phosphate | cytosol | 3.1.3.27 | HMPREF9396_RS05250 | -
Phosphatidylserine syntase (n-C18:1) | CDP-1,2-dioctadec-11-enoylglycerol + L-serine => CMP + H+ + phosphatidylserine (dioctadec-11-enoyl, n-C18:1) | cytosol | 2.7.8.8 | HMPREF9396_RS04160 | -
Phosphatidylserine decarboxylase (n-C18:1) | H+ + phosphatidylserine (dioctadec-11-enoyl, n-C18:1) => CO2 + phosphatidylethanolamine (dioctadec-11-enoyl, n-C18:1) | cytosol | 4.1.1.65 | HMPREF9396_RS04155 or WP_002924979.1 | -
Lysophospholipase L1 (2-acylglycerophosphotidate, n-C18:1) | 1-octadec-11-enoyl-sn-glycerol 3-phosphate + H2O => Glycerol 3-phosphate + H+ + octadecenoate (n-C18:1) | cytosol | 3.1.1.5 | HMPREF9396_RS07380 | -
anteisopentadecanoyl-glycerol-3-phosphate O-acyltransferase | fa4coa,Anteiso-C15:0 CoA Anteisopentadecanoyl-CoA + Glycerol 3-phosphate + H+ => 1-anteisopentadecanoyl-sn-glycerol 3-phosphate (12-methyl-tetradecanoyl, anteiso-C15) + CoA | cytosol | 2.3.1.15 | WP_002912552.1 or (HMPREF9396_RS03040 and HMPREF9396_RS08805) | -
anteisopentadecanoyl-1-acylglycerol-3-phosphate O-acyltransferase | 1-anteisopentadecanoyl-sn-glycerol 3-phosphate (12-methyl-tetradecanoyl, anteiso-C15) + fa4coa,Anteiso-C15:0 CoA Anteisopentadecanoyl-CoA => CoA + H+ + 1,2-dianteisopentadecanoyl-sn-glycerol 3-phosphate (12-methyl-tetradecanoyl, anteiso-C15) | cytosol | 2.3.1.51 | WP_002925501.1 or HMPREF9396_RS05580 | -
anteisopentadecanoyl-phosphatidate cytidylyltransferase | CTP + H+ + 1,2-dianteisopentadecanoyl-sn-glycerol 3-phosphate (12-methyl-tetradecanoyl, anteiso-C15) => CDP-1,2-dianteisopentadecanoylglycerol (12-methyl-tetradecanoyl, anteiso-C15) + Diphosphate | cytosol | 2.7.7.41 | HMPREF9396_RS07500 or WP_002926111.1 | -
anteisopentadecanoyl-CDPdiacylglycerolsn-glycerol-3-phosphate 3-phosphatidyltransferase | CDP-1,2-dianteisopentadecanoylglycerol (12-methyl-tetradecanoyl, anteiso-C15) + Glycerol 3-phosphate => CMP + H+ + Phosphatidylglycerophosphate (12-methyl-tetradecanoyl, anteiso-C15) | cytosol | 2.7.8.5 | HMPREF9396_RS11485 or WP_002927401.1 | -
anteisopentadecanoyl-Phosphatidylglycerophosphate phosphohydrolase | H2O + Phosphatidylglycerophosphate (12-methyl-tetradecanoyl, anteiso-C15) => Phosphatidylglycerol (12-methyl-tetradecanoyl, anteiso-C15) + phosphate | cytosol | 3.1.3.27 | HMPREF9396_RS05250 | -
anteisopentadecanoyl-CDPdiacylglycerol-serine O-phosphatidyltransferase | CDP-1,2-dianteisopentadecanoylglycerol (12-methyl-tetradecanoyl, anteiso-C15) + L-serine => CMP + H+ + Phosphatidylserine (12-methyl-tetradecanoyl, anteiso-C15) | cytosol | 2.7.8.8 | HMPREF9396_RS04160 | -
anteisopentadecanoyl-phosphatidylserine decarboxylase | H+ + Phosphatidylserine (12-methyl-tetradecanoyl, anteiso-C15) => CO2 + Phosphatidylethanolamine (12-methyl-tetradecanoyl, anteiso-C15) | cytosol | 4.1.1.65 | HMPREF9396_RS04155 or WP_002924979.1 | -
anteisoheptadecanoyl-glycerol-3-phosphate O-acyltransferase | fa12coa,Anteiso-C17:0 CoA Anteisoheptadecanoyl-CoA + Glycerol 3-phosphate => 1-anteisoheptadecanoyl-sn-glycerol 3-phosphate (14-methyl-hexadecanoyl, anteiso-C17) + CoA | cytosol | 2.3.1.15 | WP_002912552.1 or (HMPREF9396_RS03040 and HMPREF9396_RS08805) | -
anteisoheptadecanoyl-1-acylglycerol-3-phosphate O-acyltransferase | 1-anteisoheptadecanoyl-sn-glycerol 3-phosphate (14-methyl-hexadecanoyl, anteiso-C17) + fa12coa,Anteiso-C17:0 CoA Anteisoheptadecanoyl-CoA => CoA + 1,2-dianteisoheptadecanoyl-sn-glycerol 3-phosphate (14-methyl-hexadecanoyl, anteiso-C17) | cytosol | 2.3.1.51 | HMPREF9396_RS05580 or WP_002925501.1 | -
anteisoheptadecanoyl-phosphatidate cytidylyltransferase | CTP + H+ + 1,2-dianteisoheptadecanoyl-sn-glycerol 3-phosphate (14-methyl-hexadecanoyl, anteiso-C17) => CDP-1,2-dianteisoheptadecanoylglycerol (14-methyl-hexadecanoyl, anteiso-C17) + Diphosphate | cytosol | 2.7.7.41 | WP_002926111.1 or HMPREF9396_RS07500 | -
anteisoheptadecanoyl-CDPdiacylglycerolsn-glycerol-3-phosphate 3-phosphatidyltransferase | CDP-1,2-dianteisoheptadecanoylglycerol (14-methyl-hexadecanoyl, anteiso-C17) + Glycerol 3-phosphate => CMP + H+ + Phosphatidylglycerophosphate (14-methyl-hexadecanoyl, anteiso-C17) | cytosol | 2.7.8.5 | HMPREF9396_RS11485 or WP_002927401.1 | -
anteisoheptadecanoyl-Phosphatidylglycerophosphate phosphohydrolase | H2O + Phosphatidylglycerophosphate (14-methyl-hexadecanoyl, anteiso-C17) => Phosphatidylglycerol (14-methyl-hexadecanoyl, anteiso-C17) + phosphate | cytosol | 3.1.3.27 | HMPREF9396_RS05250 | -
anteisoheptadecanoyl-CDPdiacylglycerol-serine O-phosphatidyltransferase | CDP-1,2-dianteisoheptadecanoylglycerol (14-methyl-hexadecanoyl, anteiso-C17) + L-serine => CMP + H+ + Phosphatidylserine (14-methyl-hexadecanoyl, anteiso-C17) | cytosol | 2.7.8.8 | HMPREF9396_RS04160 | -
anteisoheptadecanoyl-phosphatidylserine decarboxylase | H+ + Phosphatidylserine (14-methyl-hexadecanoyl, anteiso-C17) => CO2 + Phosphatidylethanolamine (14-methyl-hexadecanoyl, anteiso-C17) | cytosol | 4.1.1.65 | HMPREF9396_RS04155 or WP_002924979.1 | -
anteisoheptadecanoyl-phosphatidic acid phosphatase | H2O + 1,2-dianteisoheptadecanoyl-sn-glycerol 3-phosphate (14-methyl-hexadecanoyl, anteiso-C17) => 1,2-Dianteisoheptadecanoyl-sn-glycerol + phosphate | cytosol | 3.1.3.4 | - | -

Subsystem: Glycerophospholipid metabolism